A KEGG organism pathway
Organism: Methanobrevibacter sp. AbM4 (Prokaryotes > Archaea > Methanobacteriota > Methanobrevibacter)
Genes are placed on KEGG's reference pathway by orthology. The organism may not use every step.

Reactions:
* L-Tyrosine <=> 3-(4-Hydroxyphenyl)pyruvate. L-Tyrosine + 2-Oxoglutarate <=> 3-(4-Hydroxyphenyl)pyruvate + L-Glutamate (R00734, EC 2.6.1.1, 2.6.1.9). Catalysed by aspartate aminotransferase: Abm4_1295, Abm4_1452; histidinol-phosphate aminotransferase: hisC (Abm4_0228).
* Prephenate => 3-(4-Hydroxyphenyl)pyruvate. Prephenate + NAD+ <=> 3-(4-Hydroxyphenyl)pyruvate + CO2 + NADH + H+ (R01728, EC 1.3.1.12). Catalysed by prephenate dehydrogenase: tyrA (Abm4_0237).

The pathway described above: Novobiocin biosynthesis - Methanobrevibacter sp. AbM4
KEGG pathway meb00401
Class: Metabolism > Biosynthesis of other secondary metabolites
